Cell wall biosynthesis in Escherichia coli O157 str NCCP15739
Subsystem of AGORA2 Escherichia coli O157 str NCCP15739, a genome-scale metabolic model of Escherichia coli O157 str NCCP15739, version 2.01. It holds 36 reactions and 22 genes.

- Ethanolamine => Acetaldehyde + Ammonium in the cytosol. Ethanolamine ammonia-lyase (EC 4.3.1.7), encoded by D809_RS0109075 or D809_RS0109080. Rhea 15316; KEGG R00749; MetaNetX MNXR97968.
- Acetyl-CoA + D-Glucosamine 1-phosphate => N-Acetyl-D-glucosamine 1-phosphate + CoA + H+ in the cytosol. glucosamine-1-phosphate N-acetyltransferase (EC 2.3.1.157), encoded by 1317130.3.2553_5_4.peg. MetaNetX MNXR2417.
- ATP + Ammonium + Undecaprenyl-diphospho-N-acetylmuramoyl-(N-acetylglucosamine)-L-alanyl-D-glutamyl-L-lysyl-D-alanyl-D-alanine => ADP + H+ + phosphate + Undecaprenyl-diphospho-N-acetylmuramoyl-(N-acetylglucosamine)-L-alanyl-D-glutaminyl-L-lysyl-D-alanyl-D-alanine in the cytosol. glutamine synthetase (uaaAgld) (EC 6.3.1.2), encoded by D809_RS0118340. MetaNetX MNXR83019.
- 3-hydroxyadipyl-CoA + NAD+ => 2 H+ + NADH + 3-Oxoadipyl-CoA in the cytosol. 3-hydroxybutyryl-CoA dehydrogenase (EC 1.1.1.157), no gene assigned.
- Glycerol 3-phosphate + fa6coa,Iso-C16:0 CoA Isohexadecanoyl-CoA <=> 1-hexadecanoyl-sn-glycerol 3-phosphate + CoA in the cytosol. Hexadecanoyl(palmitoyl)-glycerol-3-phosphate O-acyltransferase, encoded by D809_RS0116295 or (D809_RS0110775 and D809_RS0114400). MetaNetX MNXR80496.
- D-Glucosamine 1-phosphate <=> D-Glucosamine 6-phosphate in the cytosol. phosphoglucosamine mutase (EC 5.4.2.10), encoded by 1317130.3.3065_3.peg. MetaNetX MNXR4183.
- Glycerol 3-phosphate + Stearoyl-CoA (n-C18:0CoA) => 1-octadecanoyl-sn-glycerol 3-phosphate + CoA in the cytosol. Stearoyl-glycerol-3-phosphate O-acyltransferase, encoded by D809_RS0116295 or (D809_RS0110775 and D809_RS0114400). MetaNetX MNXR92341.
- Glycerol 3-phosphate + Tetradecanoyl-CoA (n-C14:0CoA) <=> 1-tetradecanoyl-sn-glycerol 3-phosphate + CoA in the cytosol. Tetradecanoyl-CoA(myristoyl)-glycerol-3-phosphate O-acyltransferase, encoded by D809_RS0116295 or (D809_RS0114400 and D809_RS0110775). MetaNetX MNXR28660.
- dTDP-4-dehydro-6-deoxy-alpha-D-glucose(2-) + L-glutamate => 2-Oxoglutarate + dTDP-4-amino-4,6-dideoxy-D-galactose in the cytosol. dTDP-4-amino-4,6-dideoxy-D-glucose transaminase (EC 2.6.1.59), encoded by D809_RS0118560. MetaNetX MNXR76035.
- Acetyl-CoA + dTDP-4-amino-4,6-dideoxy-D-galactose => CoA + dTDP-4-acetamido-4,6-dideoxy-D-galactose + H+ in the cytosol. dTDP-4-amino-4,6-dideoxy-D-glucose acetyltransferase (EC 2.3.1.210), encoded by D809_RS0118555. MetaNetX MNXR94268.
- dTDP-4-dehydro-6-deoxy-alpha-D-glucose(2-) => dTDP-4-dehydro-6-deoxy-L-mannose(2-) in the cytosol. DTDP-4-Dehydrorhamnose 3, 5-Epimerase (EC 5.1.3.13), no gene assigned. MetaNetX MNXR74752.
- Myristoyllipoteichoic acid (n=24), linked, unsubstituted + 24 UDP-N-acetyl-alpha-D-glucosamine(2-) <=> 24 H+ + Myristoyllipoteichoic acid (n=24), linked, N-acetyl-D-glucosamine + 24 UDP in the cytosol. myristoyl-lipoteichoic acid synthesis (n=24), linked, N-acetylglucosamine substituted (EC 2.7.8.-), encoded by D809_RS0118525. MetaNetX MNXR67455.
- Palmitoyllipoteichoic acid (n=24), linked, unsubstituted + 24 UDP-N-acetyl-alpha-D-glucosamine(2-) <=> 24 H+ + Palmitoyllipoteichoic acid (n=24), linked, N-acetyl-D-glucosamine + 24 UDP in the cytosol. palmitoyl-lipoteichoic acid synthesis (n=24), linked, N-acetylglucosamine substituted (EC 2.7.8.-), encoded by D809_RS0118525. MetaNetX MNXR67454.
- Stearoyllipoteichoic acid (n=24), linked, unsubstituted + 24 UDP-N-acetyl-alpha-D-glucosamine(2-) <=> 24 H+ + Stearoyllipoteichoic acid (n=24), linked, N-acetyl-D-glucosamine + 24 UDP in the cytosol. stearoyl-lipoteichoic acid synthesis (n=24), linked, N-acetylglucosamine substituted (EC 2.7.8.-), encoded by D809_RS0118525. MetaNetX MNXR67456.
- Anteisopentadecanoyllipoteichoic acid (n=24), linked, unsubstituted + 24 UDP-N-acetyl-alpha-D-glucosamine(2-) <=> Anteisopentadecanoyllipoteichoic acid (n=24), linked, N-acetyl-D-glucosamine + 24 H+ + 24 UDP in the cytosol. anteisopentadecanoyl-lipoteichoic acid synthesis (n=24), linked, N-acetylglucosamine substituted (EC 2.7.8.-), encoded by D809_RS0118525. MetaNetX MNXR67461.
- Anteisoheptadecanoyllipoteichoic acid (n=24), linked, unsubstituted + 24 UDP-N-acetyl-alpha-D-glucosamine(2-) <=> Anteisoheptadecanoyllipoteichoic acid (n=24), linked, N-acetyl-D-glucosamine + 24 H+ + 24 UDP in the cytosol. anteisoheptadecanoyl-lipoteichoic acid synthesis (n=24), linked, N-acetylglucosamine substituted (EC 2.7.8.-), encoded by D809_RS0118525. MetaNetX MNXR67458.
- Isotetradecanoyllipoteichoic acid (n=24), linked, unsubstituted + 24 UDP-N-acetyl-alpha-D-glucosamine(2-) <=> 24 H+ + Isotetradecanoyllipoteichoic acid (n=24), linked, N-acetyl-D-glucosamine + 24 UDP in the cytosol. isotetradecanoyl-lipoteichoic acid synthesis (n=24), linked, N-acetylglucosamine substituted (EC 2.7.8.-), encoded by D809_RS0118525. MetaNetX MNXR67459.
- Isopentadecanoyllipoteichoic acid (n=24), linked, unsubstituted + 24 UDP-N-acetyl-alpha-D-glucosamine(2-) <=> 24 H+ + Isopentadecanoyllipoteichoic acid (n=24), linked, N-acetyl-D-glucosamine + 24 UDP in the cytosol. isopentadecanoyl-lipoteichoic acid synthesis (n=24), linked, N-acetylglucosamine substituted (EC 2.7.8.-), encoded by D809_RS0118525. MetaNetX MNXR67460.
- Isohexadecanoyllipoteichoic acid (n=24), linked, unsubstituted + 24 UDP-N-acetyl-alpha-D-glucosamine(2-) <=> 24 H+ + Isohexadecanoyllipoteichoic acid (n=24), linked, N-acetyl-D-glucosamine + 24 UDP in the cytosol. isohexadecanoyl-lipoteichoic acid synthesis (n=24), linked, N-acetylglucosamine substituted (EC 2.7.8.-), encoded by D809_RS0118525. MetaNetX MNXR67462.
- Isoheptadecanoyllipoteichoic acid (n=24), linked, unsubstituted + 24 UDP-N-acetyl-alpha-D-glucosamine(2-) <=> 24 H+ + Isoheptadecanoyllipoteichoic acid (n=24), linked, N-acetyl-D-glucosamine + 24 UDP in the cytosol. isoheptadecanoyl-lipoteichoic acid synthesis (n=24), linked, N-acetylglucosamine substituted (EC 2.7.8.-), encoded by D809_RS0118525. MetaNetX MNXR67457.
- H+ + NADPH + UDP-N-acetyl-3-O-(1-carboxyvinyl)-D-glucosamine => NADP+ + UDP-N-acetylmuramate in the cytosol. UDP-N-acetylenolpyruvoylglucosamine reductase (EC 1.1.1.158), encoded by D809_RS0126655. MetaNetX MNXR55988.
- L-alanine + ATP + UDP-N-acetylmuramate => ADP + H+ + phosphate + UDP-N-acetylmuramoyl-L-alanine in the cytosol. UDP-N-acetylmuramoyl-L-alanine synthetase (EC 6.3.2.8), encoded by D809_RS0101175. MetaNetX MNXR55986.
- ATP + D-Glutamate + UDP-N-acetylmuramoyl-L-alanine => ADP + H+ + phosphate + UDP-N-acetylmuramoyl-L-alanyl-D-glutamate in the cytosol. UDP-N-acetylmuramoyl-L-alanyl-D-glutamate synthetase (EC 6.3.2.9), encoded by D809_RS0101160. MetaNetX MNXR5205.
- meso-2,6-Diaminoheptanedioate + ATP + UDP-N-acetylmuramoyl-L-alanyl-D-glutamate => ADP + H+ + phosphate + UDP-N-acetylmuramoyl-L-alanyl-D-gamma-glutamyl-meso-2,6-diaminopimelate in the cytosol. UDP-N-acetylmuramoyl-L-alanyl-D-glutamyl-meso-2,6-diaminopimelate synthetase (EC 6.3.2.13), encoded by D809_RS0101145. MetaNetX MNXR5186.
- D-Alanyl-D-alanine + ATP + UDP-N-acetylmuramoyl-L-alanyl-D-gamma-glutamyl-meso-2,6-diaminopimelate => ADP + H+ + phosphate + UDP-N-acetylmuramoyl-L-alanyl-D-glutamyl-meso-2,6-diaminopimeloyl-D-alanyl-D-alanine in the cytosol. UDP-N-acetylmuramoyl-L-alanyl-D-glutamyl-meso-2,6-diaminopimeloyl-D-alanyl-D-alanine synthetase (EC 6.3.2.15), no gene assigned. MetaNetX MNXR5251.
- Undecaprenyl phosphate + UDP-N-acetylmuramoyl-L-alanyl-D-glutamyl-meso-2,6-diaminopimeloyl-D-alanyl-D-alanine => Undecaprenyl-diphospho-N-acetylmuramoyl-L-alanyl-D-glutamyl-meso-2,6-diaminopimeloyl-D-alanyl-D-alanine + UMP in the cytosol. phospho-N-acetylmuramoyl-pentapeptide-transferase (meso-2,6-diaminopimelate) (EC 2.7.8.13), encoded by D809_RS0101155. MetaNetX MNXR4101.
- UDP-N-acetyl-alpha-D-glucosamine(2-) + Undecaprenyl-diphospho-N-acetylmuramoyl-L-alanyl-D-glutamyl-meso-2,6-diaminopimeloyl-D-alanyl-D-alanine => H+ + Undecaprenyl-diphospho-N-acetylmuramoyl-(N-acetylglucosamine)-L-ala-D-glu-meso-2,6-diaminopimeloyl-D-ala-D-ala + UDP in the cytosol. UDP-N-acetylglucosamine-N-acetylmuramyl-(pentapeptide)pyrophosphoryl-undecaprenol N-acetylglucosamine transferase (EC 2.4.1.227), encoded by D809_RS0101170. MetaNetX MNXR55985.
- ATP + Ammonium + Undecaprenyl-diphospho-N-acetylmuramoyl-(N-acetylglucosamine)-L-ala-D-glu-meso-2,6-diaminopimeloyl-D-ala-D-ala => ADP + H+ + phosphate + Undecaprenyl-diphospho-N-acetylmuramoyl-(N-acetylglucosamine)-L-alanyl-D-glutaminyl-meso-2,6-diaminopimeloyl-D-alanyl-D-alanine in the cytosol. glutamine synthetase (uaagmda) (EC 6.3.1.2), encoded by D809_RS0118340. MetaNetX MNXR83021.
- Peptidoglycan polymer (n-1 subunits) + H+ + Undecaprenyl-diphospho-N-acetylmuramoyl-(N-acetylglucosamine)-L-ala-D-glu-meso-2,6-diaminopimeloyl-D-ala-D-ala => Peptidoglycan polymer (n subunits) + CO2 + Undecaprenyl diphosphate in the cytosol. Peptidoglycan subunit synthesis, encoded by D809_RS0101470 or D809_RS0104720. MetaNetX MNXR67415.
- H2O + Undecaprenyl diphosphate => H+ + phosphate + Undecaprenyl phosphate in the cytosol. undecaprenyl-diphosphatase (EC 3.6.1.27), encoded by D809_RS0110785. MetaNetX MNXR55989.
- UDP-N-acetyl-alpha-D-glucosamine(2-) + Undecaprenyl phosphate => UMP + Undecaprenyl diphospho N-acetyl-glucosamine in the cytosol. UDP-N-acetylglucosamine:undecaprenylphosphate N-acetylglucosamine -1-phosphate transferase (EC 2.7.8.33), encoded by D809_RS0118525. MetaNetX MNXR81467.
- UDP-N-acetylmuramoyl-L-alanyl-gamma-D-glutamyl-L-lysyl-D-alanyl-D-alanine + Undecaprenyl phosphate => Undecaprenyl-diphospho-N-acetylmuramoyl-L-alanyl-gamma-D-glutamyl-L-lysyl-D-alanyl-D-alanine + UMP in the cytosol. phospho-N-acetylmuramoyl-pentapeptide-transferase (gamma-glutamate) (EC 2.7.8.13), encoded by D809_RS0101155. MetaNetX MNXR55822.
- Undecaprenyl-diphospho-N-acetylmuramoyl-L-alanyl-gamma-D-glutamyl-L-lysyl-D-alanyl-D-alanine + UDP-N-acetyl-alpha-D-glucosamine(2-) => H+ + Undecaprenyl-diphospho-N-acetylmuramoyl-(N-acetylglucosamine)-L-alanyl-gamma-D-glutamyl-L-lysyl-D-alanyl-D-alanine + UDP in the cytosol. UDP-N-acetylglucosamine-N-acetylmuramyl-(pentapeptide)pyrophosphoryl-undecaprenol N-acetylglucosamine transferase (EC 2.4.1.227), encoded by D809_RS0101170. MetaNetX MNXR55984.
- ATP + Ammonium + Undecaprenyl-diphospho-N-acetylmuramoyl-(N-acetylglucosamine)-L-alanyl-gamma-D-glutamyl-L-lysyl-D-alanyl-D-alanine => ADP + H+ + phosphate + Undecaprenyl-diphospho-N-acetylmuramoyl-(N-acetylglucosamine)-L-alanyl-D-isoglutaminyl-L-lysyl-D-alanyl-D-alanine in the cytosol. glutamine synthetase (uaaGgla) (EC 6.3.1.2), encoded by D809_RS0118340. MetaNetX MNXR83020.
- Farnesyl diphosphate + 8 Isopentenyl diphosphate => 8 Diphosphate + Undecaprenyl diphosphate in the cytosol. Undecaprenyl diphosphate synthase (EC 2.5.1.31), encoded by D809_RS0101585. MetaNetX MNXR55990.
- 2-Octaprenyl-6-methoxy-1,4-benzoquinone + S-Adenosyl-L-methionine => 2-Octaprenyl-3-methyl-6-methoxy-1,4-benzoquinone + S-Adenosyl-L-homocysteine + H+ in the cytosol. URFGTT (EC 2.1.1.-), encoded by 1317130.3.3746_13.peg. MetaNetX MNXR56039.